Pathway: Chloroalkane and chloroalkene degradation - Bifidobacterium animalis RH
KEGG pathway banm00625
Organism: Bifidobacterium animalis RH (Prokaryotes > Bacteria > Actinomycetota > Bifidobacterium)
Derived from the reference map by orthology, which does not show that the pathway is active here.
Class: Metabolism > Xenobiotics biodegradation and metabolism

Reactions:
Chloroacetic acid => Glycolate. Chloroacetic acid + H2O <=> Glycolate + Hydrochloric acid (R05287, EC 3.8.1.2). Catalysed by 2-haloacid dehalogenase: EN10_00520, EN10_02440.
trans-3-Chloro-2-propene-1-ol => trans-3-Chloroallyl aldehyde. trans-3-Chloro-2-propene-1-ol + NAD+ <=> trans-3-Chloroallyl aldehyde + NADH + H+ (R05233, EC 1.1.1.1). Catalysed by acetaldehyde dehydrogenase / alcohol dehydrogenase: EN10_01915.
cis-3-Chloro-2-propene-1-ol => cis-3-Chloroallyl aldehyde. cis-3-Chloro-2-propene-1-ol + NAD+ <=> cis-3-Chloroallyl aldehyde + NADH + H+ (R05234, EC 1.1.1.1). Catalysed by acetaldehyde dehydrogenase / alcohol dehydrogenase: EN10_01915.
